One subsystem of reduced_model_S18 (LewisLabUCSD/iCHO3K), a genome-scale metabolic model of an organism or community that the file does not name: 70 reactions and 36 genes.

- 10-formyltetrahydrofolate-[glu](7) [cytosol] -> 10-formyltetrahydrofolate-[glu](7) [lysosome]. 7-glutamyl-10FTHF transport, lysosomal, no gene assigned.
- 10-formyltetrahydrofolate [cytosol] <-> 10-formyltetrahydrofolate [lysosome]. 10-Formyltetrahydrofolate lysosomal transport via diffusion, no gene assigned.
- heptaglutamyl folate (dhf) [cytosol] -> heptaglutamyl folate (dhf) [lysosome]. 7-glutamyl-DHF transport, lysosomal, no gene assigned.
- heptaglutamyl folate (thf) [cytosol] -> heptaglutamyl folate (thf) [lysosome]. 7-glutamyl-THF transport, lysosomal, no gene assigned.
- alpha galnac globoside [cytosol] <-> alpha galnac globoside [lysosome]. acgagbside hs intracellular transport, no gene assigned.
- n-acetyl-d-galactosamine [lysosome] -> n-acetyl-d-galactosamine [cytosol]. N-acetyl-galactosamine lysosomal efflux, no gene assigned.
- n-acetyl-d-glucosamine [lysosome] <-> n-acetyl-d-glucosamine [cytosol]. N-acetyl-glucosamine lysosomal efflux, no gene assigned.
- H+ [cytosol] + n-acetylneuraminate [cytosol] <-> H+ [lysosome] + n-acetylneuraminate [lysosome]. N-acetylneuraminate transport into lysososme, encoded by Slc17a5.
- adenosine [lysosome] <-> adenosine [cytosol]. adenosine facilated transport from lysosome, encoded by Slc29a3.
- atp c10h12n5o13p3 [cytosol] + 3 H+ [cytosol] + h2o [cytosol] -> phosphate [cytosol] + adp c10h12n5o10p2 [cytosol] + 4 H+ [lysosome]. V-type ATPase, H+ transporting, lysosomal (EC 3.6.3.14), encoded by ((Atp6v0a4 and Atp6v0b and Atp6v0c and Atp6v0e1 and Atp6v0d2) or (Atp6v0a4 and Atp6v0b and Atp6v0c and Atp6v0e1 and Atp6v0d1) or (Atp6v0b and Atp6v0c and Atp6v0e1 and Atp6v0a1 and Atp6v0d2) or (Atp6v0b and Atp6v0c and Atp6v0e1 and Atp6v0a1 and Atp6v0d1) or (Atp6v0b and Atp6v0c and Atp6v0e1 and Atp6v0a4 and Atp6v0d2) or (Atp6v0b and Atp6v0c and Atp6v0e1 and Tcirg1 and Atp6v0d1) or (Atp6v0b and Atp6v0c and Atp6v0e1 and Atp6v0d2 and Atp6v0a4) or (Atp6v0b and Atp6v0c and Atp6v0e1 and Atp6v0d1 and Atp6v0a2) or (Atp6v0b and Atp6v0c and Atp6v0e1 and Tcirg1 and Atp6v0d2) or (Atp6v0b and Atp6v0c and Atp6v0e1 and Atp6v0a4 and Atp6v0d1) or (Atp6v0b and Atp6v0c and Atp6v0e1 and Atp6v0d2 and Atp6v0a2) or (Atp6v0b and Atp6v0c and Atp6v0e1 and Atp6v0d1 and Atp6v0a4) or (Atp6v0b and Atp6v0c and Atp6v0e1 and Tcirg1 and Atp6v0d2) or (Atp6v0b and Atp6v0c and Atp6v0e1 and Tcirg1 and Atp6v0d1)) and ((Atp6v1d and Atp6v1f and Atp6v1e1 and Atp6v1c2 and Atp6v1a and Atp6v1h and Atp6v1g1 and Atp6v1b2) or (Atp6v1d and Atp6v1f and Atp6v1g3 and Atp6v1c2 and Atp6v1b1 and Atp6v1e2 and Atp6v1h and Atp6v1a) or (Atp6v1d and Atp6v1h and Atp6v1f and Atp6v1g2 and Atp6v1e2 and Atp6v1a and Atp6v1b2 and Atp6v1c1) or (Atp6v1d and Atp6v1f and Atp6v1c2 and Atp6v1g2 and Atp6v1a and Atp6v1e2 and Atp6v1h and Atp6v1b2) or (Atp6v1d and Atp6v1f and Atp6v1g2 and Atp6v1h and Atp6v1e1 and Atp6v1c1 and Atp6v1a and Atp6v1b2) or (Atp6v1d and Atp6v1h and Atp6v1f and Atp6v1g2 and Atp6v1e1 and Atp6v1a and Atp6v1c1 and Atp6v1b2) or (Atp6v1d and Atp6v1h and Atp6v1f and Atp6v1g3 and Atp6v1e1 and Atp6v1b1 and Atp6v1a and Atp6v1c1) or (Atp6v1d and Atp6v1f and Atp6v1c2 and Atp6v1e2 and Atp6v1g3 and Atp6v1h and Atp6v1a and Atp6v1b2) or (Atp6v1d and Atp6v1f and Atp6v1g3 and Atp6v1e1 and Atp6v1b1 and Atp6v1a and Atp6v1h and Atp6v1c1) or (Atp6v1d and Atp6v1f and Atp6v1h and Atp6v1e1 and Atp6v1c2 and Atp6v1g2 and Atp6v1b1 and Atp6v1a) or (Atp6v1d and Atp6v1f and Atp6v1g2 and Atp6v1c1 and Atp6v1a and Atp6v1e2 and Atp6v1h and Atp6v1b2) or (Atp6v1d and Atp6v1h and Atp6v1f and Atp6v1a and Atp6v1e2 and Atp6v1g1 and Atp6v1c1 and Atp6v1b2) or (Atp6v1d and Atp6v1h and Atp6v1f and Atp6v1g2 and Atp6v1c2 and Atp6v1b1 and Atp6v1e2 and Atp6v1a) or (Atp6v1d and Atp6v1f and Atp6v1g2 and Atp6v1b1 and Atp6v1e1 and Atp6v1c1 and Atp6v1a and Atp6v1h) or (Atp6v1d and Atp6v1f and Atp6v1e2 and Atp6v1g3 and Atp6v1h and Atp6v1a and Atp6v1b2 and Atp6v1c1) or (Atp6v1d and Atp6v1h and Atp6v1f and Atp6v1g2 and Atp6v1e2 and Atp6v1c1 and Atp6v1a and Atp6v1b2) or (Atp6v1d and Atp6v1f and Atp6v1h and Atp6v1e1 and Atp6v1b1 and Atp6v1a and Atp6v1g3 and Atp6v1c1) or (Atp6v1d and Atp6v1h and Atp6v1f and Atp6v1g2 and Atp6v1e1 and Atp6v1c1 and Atp6v1b1 and Atp6v1a) or (Atp6v1d and Atp6v1f and Atp6v1e1 and Atp6v1a and Atp6v1h and Atp6v1g3 and Atp6v1c1 and Atp6v1b2) or (Atp6v1d and Atp6v1h and Atp6v1f and Atp6v1g2 and Atp6v1b1 and Atp6v1e2 and Atp6v1c1 and Atp6v1a) or (Atp6v1d and Atp6v1f and Atp6v1g2 and Atp6v1e2 and Atp6v1h and Atp6v1a and Atp6v1b2 and Atp6v1c1) or (Atp6v1d and Atp6v1h and Atp6v1f and Atp6v1b1 and Atp6v1a and Atp6v1e2 and Atp6v1g1 and Atp6v1c1) or (Atp6v1d and Atp6v1h and Atp6v1f and Atp6v1g2 and Atp6v1b1 and Atp6v1e2 and Atp6v1c1 and Atp6v1a) or (Atp6v1d and Atp6v1f and Atp6v1g3 and Atp6v1c2 and Atp6v1b1 and Atp6v1a and Atp6v1e2 and Atp6v1h) or (Atp6v1d and Atp6v1f and Atp6v1c2 and Atp6v1b1 and Atp6v1e2 and Atp6v1g3 and Atp6v1h and Atp6v1a) or (Atp6v1d and Atp6v1f and Atp6v1g2 and Atp6v1b1 and Atp6v1h and Atp6v1e1 and Atp6v1a and Atp6v1c1) or (Atp6v1d and Atp6v1h and Atp6v1f and Atp6v1g3 and Atp6v1e1 and Atp6v1c1 and Atp6v1a and Atp6v1b2) or (Atp6v1d and Atp6v1h and Atp6v1f and Atp6v1g3 and Atp6v1e2 and Atp6v1a and Atp6v1b2 and Atp6v1c1) or (Atp6v1d and Atp6v1f and Atp6v1g3 and Atp6v1e1 and Atp6v1a and Atp6v1h and Atp6v1c1 and Atp6v1b2) or (Atp6v1d and Atp6v1h and Atp6v1f and Atp6v1b1 and Atp6v1e2 and Atp6v1g3 and Atp6v1c1 and Atp6v1a) or (Atp6v1d and Atp6v1f and Atp6v1e2 and Atp6v1g3 and Atp6v1h and Atp6v1c1 and Atp6v1a and Atp6v1b2) or (Atp6v1d and Atp6v1f and Atp6v1c2 and Atp6v1g2 and Atp6v1b1 and Atp6v1e2 and Atp6v1h and Atp6v1a) or (Atp6v1d and Atp6v1h and Atp6v1f and Atp6v1g3 and Atp6v1e1 and Atp6v1c2 and Atp6v1a and Atp6v1b2) or (Atp6v1d and Atp6v1h and Atp6v1f and Atp6v1c2 and Atp6v1a and Atp6v1e2 and Atp6v1g1 and Atp6v1b2) or (Atp6v1d and Atp6v1f and Atp6v1c1 and Atp6v1g2 and Atp6v1a and Atp6v1e2 and Atp6v1h and Atp6v1b2) or (Atp6v1d and Atp6v1f and Atp6v1g3 and Atp6v1b1 and Atp6v1e2 and Atp6v1h and Atp6v1c1 and Atp6v1a) or (Atp6v1d and Atp6v1h and Atp6v1f and Atp6v1e1 and Atp6v1g2 and Atp6v1b1 and Atp6v1a and Atp6v1c1) or (Atp6v1d and Atp6v1f and Atp6v1h and Atp6v1g3 and Atp6v1e1 and Atp6v1c2 and Atp6v1a and Atp6v1b2) or (Atp6v1d and Atp6v1h and Atp6v1f and Atp6v1e1 and Atp6v1c1 and Atp6v1a and Atp6v1g3 and Atp6v1b2) or (Atp6v1d and Atp6v1h and Atp6v1f and Atp6v1g2 and Atp6v1e2 and Atp6v1c1 and Atp6v1a and Atp6v1b2) or (Atp6v1d and Atp6v1f and Atp6v1g2 and Atp6v1h and Atp6v1e1 and Atp6v1a and Atp6v1b2 and Atp6v1c1) or (Atp6v1d and Atp6v1f and Atp6v1g2 and Atp6v1e1 and Atp6v1c1 and Atp6v1a and Atp6v1h and Atp6v1b2) or (Atp6v1d and Atp6v1f and Atp6v1g2 and Atp6v1e2 and Atp6v1h and Atp6v1a and Atp6v1b2 and Atp6v1c1) or (Atp6v1d and Atp6v1f and Atp6v1g3 and Atp6v1e1 and Atp6v1c1 and Atp6v1a and Atp6v1h and Atp6v1b2) or (Atp6v1d and Atp6v1f and Atp6v1g3 and Atp6v1e2 and Atp6v1h and Atp6v1c1 and Atp6v1a and Atp6v1b2) or (Atp6v1d and Atp6v1f and Atp6v1e1 and Atp6v1c1 and Atp6v1a and Atp6v1h and Atp6v1g1 and Atp6v1b2) or (Atp6v1d and Atp6v1f and Atp6v1g2 and Atp6v1b1 and Atp6v1h and Atp6v1e1 and Atp6v1c1 and Atp6v1a) or (Atp6v1d and Atp6v1f and Atp6v1e1 and Atp6v1c2 and Atp6v1a and Atp6v1h and Atp6v1g3 and Atp6v1b2) or (Atp6v1d and Atp6v1h and Atp6v1f and Atp6v1e1 and Atp6v1c2 and Atp6v1a and Atp6v1g1 and Atp6v1b2) or (Atp6v1d and Atp6v1f and Atp6v1g3 and Atp6v1b1 and Atp6v1e2 and Atp6v1h and Atp6v1a and Atp6v1c1) or (Atp6v1d and Atp6v1f and Atp6v1h and Atp6v1g3 and Atp6v1e1 and Atp6v1b1 and Atp6v1a and Atp6v1c1) or (Atp6v1d and Atp6v1f and Atp6v1h and Atp6v1e1 and Atp6v1a and Atp6v1g3 and Atp6v1c1 and Atp6v1b2) or (Atp6v1d and Atp6v1f and Atp6v1a and Atp6v1e2 and Atp6v1h and Atp6v1g1 and Atp6v1c1 and Atp6v1b2) or (Atp6v1d and Atp6v1f and Atp6v1g2 and Atp6v1b1 and Atp6v1e2 and Atp6v1h and Atp6v1c1 and Atp6v1a) or (Atp6v1d and Atp6v1f and Atp6v1h and Atp6v1g3 and Atp6v1e1 and Atp6v1c1 and Atp6v1b1 and Atp6v1a) or (Atp6v1d and Atp6v1h and Atp6v1f and Atp6v1e1 and Atp6v1c2 and Atp6v1g2 and Atp6v1a and Atp6v1b2) or (Atp6v1d and Atp6v1f and Atp6v1g2 and Atp6v1b1 and Atp6v1h and Atp6v1e1 and Atp6v1a and Atp6v1c1) or (Atp6v1d and Atp6v1f and Atp6v1c2 and Atp6v1a and Atp6v1e2 and Atp6v1h and Atp6v1g1 and Atp6v1b2) or (Atp6v1d and Atp6v1h and Atp6v1f and Atp6v1e1 and Atp6v1c1 and Atp6v1a and Atp6v1g1 and Atp6v1b2) or (Atp6v1d and Atp6v1h and Atp6v1f and Atp6v1b1 and Atp6v1g3 and Atp6v1e1 and Atp6v1c1 and Atp6v1a) or (Atp6v1d and Atp6v1h and Atp6v1f and Atp6v1c1 and Atp6v1b1 and Atp6v1a and Atp6v1e2 and Atp6v1g1) or (Atp6v1d and Atp6v1f and Atp6v1e1 and Atp6v1c2 and Atp6v1b1 and Atp6v1a and Atp6v1h and Atp6v1g3) or (Atp6v1d and Atp6v1h and Atp6v1f and Atp6v1g2 and Atp6v1b1 and Atp6v1e2 and Atp6v1a and Atp6v1c1) or (Atp6v1d and Atp6v1h and Atp6v1f and Atp6v1c2 and Atp6v1b1 and Atp6v1a and Atp6v1e2 and Atp6v1g1) or (Atp6v1d and Atp6v1f and Atp6v1h and Atp6v1e1 and Atp6v1c2 and Atp6v1a and Atp6v1g3 and Atp6v1b2) or (Atp6v1d and Atp6v1f and Atp6v1c2 and Atp6v1a and Atp6v1e2 and Atp6v1h and Atp6v1g3 and Atp6v1b2) or (Atp6v1d and Atp6v1f and Atp6v1g2 and Atp6v1h and Atp6v1e1 and Atp6v1a and Atp6v1b2 and Atp6v1c1) or (Atp6v1d and Atp6v1f and Atp6v1g2 and Atp6v1h and Atp6v1e1 and Atp6v1c2 and Atp6v1a and Atp6v1b2) or (Atp6v1d and Atp6v1f and Atp6v1g3 and Atp6v1c2 and Atp6v1a and Atp6v1e2 and Atp6v1h and Atp6v1b2) or (Atp6v1d and Atp6v1f and Atp6v1e1 and Atp6v1c1 and Atp6v1a and Atp6v1h and Atp6v1g3 and Atp6v1b2) or (Atp6v1d and Atp6v1h and Atp6v1f and Atp6v1g3 and Atp6v1b1 and Atp6v1e2 and Atp6v1c1 and Atp6v1a) or (Atp6v1d and Atp6v1f and Atp6v1h and Atp6v1c2 and Atp6v1b1 and Atp6v1a and Atp6v1e2 and Atp6v1g1) or (Atp6v1d and Atp6v1h and Atp6v1f and Atp6v1e2 and Atp6v1g3 and Atp6v1a and Atp6v1b2 and Atp6v1c1) or (Atp6v1d and Atp6v1h and Atp6v1f and Atp6v1c2 and Atp6v1e2 and Atp6v1g3 and Atp6v1a and Atp6v1b2) or (Atp6v1d and Atp6v1f and Atp6v1b1 and Atp6v1g1 and Atp6v1h and Atp6v1e1 and Atp6v1c1 and Atp6v1a) or (Atp6v1d and Atp6v1h and Atp6v1f and Atp6v1e1 and Atp6v1c1 and Atp6v1b1 and Atp6v1a and Atp6v1g1) or (Atp6v1d and Atp6v1f and Atp6v1g2 and Atp6v1b1 and Atp6v1a and Atp6v1e2 and Atp6v1h and Atp6v1c1) or (Atp6v1d and Atp6v1f and Atp6v1h and Atp6v1g3 and Atp6v1e1 and Atp6v1c2 and Atp6v1b1 and Atp6v1a) or (Atp6v1d and Atp6v1f and Atp6v1b1 and Atp6v1g1 and Atp6v1h and Atp6v1e1 and Atp6v1a and Atp6v1c1) or (Atp6v1d and Atp6v1f and Atp6v1g1 and Atp6v1h and Atp6v1e1 and Atp6v1a and Atp6v1b2 and Atp6v1c1) or (Atp6v1d and Atp6v1f and Atp6v1e1 and Atp6v1c2 and Atp6v1b1 and Atp6v1a and Atp6v1h and Atp6v1g1) or (Atp6v1d and Atp6v1h and Atp6v1f and Atp6v1g2 and Atp6v1c2 and Atp6v1e2 and Atp6v1a and Atp6v1b2) or (Atp6v1d and Atp6v1f and Atp6v1e1 and Atp6v1c2 and Atp6v1g2 and Atp6v1b1 and Atp6v1a and Atp6v1h) or (Atp6v1d and Atp6v1f and Atp6v1b1 and Atp6v1e2 and Atp6v1g3 and Atp6v1h and Atp6v1a and Atp6v1c1) or (Atp6v1d and Atp6v1f and Atp6v1b1 and Atp6v1g3 and Atp6v1e1 and Atp6v1c1 and Atp6v1a and Atp6v1h) or (Atp6v1d and Atp6v1h and Atp6v1f and Atp6v1g3 and Atp6v1c2 and Atp6v1b1 and Atp6v1e2 and Atp6v1a) or (Atp6v1d and Atp6v1h and Atp6v1f and Atp6v1e1 and Atp6v1b1 and Atp6v1a and Atp6v1g3 and Atp6v1c1) or (Atp6v1d and Atp6v1h and Atp6v1f and Atp6v1g3 and Atp6v1e2 and Atp6v1c1 and Atp6v1a and Atp6v1b2) or (Atp6v1d and Atp6v1f and Atp6v1e1 and Atp6v1b1 and Atp6v1a and Atp6v1h and Atp6v1g1 and Atp6v1c1) or (Atp6v1d and Atp6v1f and Atp6v1g2 and Atp6v1c2 and Atp6v1b1 and Atp6v1e2 and Atp6v1h and Atp6v1a) or (Atp6v1d and Atp6v1f and Atp6v1h and Atp6v1e1 and Atp6v1c1 and Atp6v1a and Atp6v1g3 and Atp6v1b2) or (Atp6v1d and Atp6v1f and Atp6v1c2 and Atp6v1g2 and Atp6v1e2 and Atp6v1h and Atp6v1a and Atp6v1b2) or (Atp6v1d and Atp6v1f and Atp6v1g2 and Atp6v1b1 and Atp6v1e2 and Atp6v1h and Atp6v1a and Atp6v1c1) or (Atp6v1d and Atp6v1h and Atp6v1f and Atp6v1e1 and Atp6v1a and Atp6v1g1 and Atp6v1c1 and Atp6v1b2) or (Atp6v1d and Atp6v1f and Atp6v1g2 and Atp6v1b1 and Atp6v1a and Atp6v1e2 and Atp6v1h and Atp6v1c1) or (Atp6v1d and Atp6v1f and Atp6v1g2 and Atp6v1b1 and Atp6v1h and Atp6v1e1 and Atp6v1c1 and Atp6v1a) or (Atp6v1d and Atp6v1h and Atp6v1f and Atp6v1g2 and Atp6v1e1 and Atp6v1c1 and Atp6v1a and Atp6v1b2) or (Atp6v1d and Atp6v1f and Atp6v1g2 and Atp6v1h and Atp6v1e1 and Atp6v1c1 and Atp6v1a and Atp6v1b2) or (Atp6v1d and Atp6v1f and Atp6v1g3 and Atp6v1c1 and Atp6v1a and Atp6v1e2 and Atp6v1h and Atp6v1b2) or (Atp6v1d and Atp6v1h and Atp6v1f and Atp6v1g3 and Atp6v1e1 and Atp6v1a and Atp6v1c1 and Atp6v1b2) or (Atp6v1d and Atp6v1f and Atp6v1g2 and Atp6v1c2 and Atp6v1a and Atp6v1e2 and Atp6v1h and Atp6v1b2) or (Atp6v1d and Atp6v1f and Atp6v1g3 and Atp6v1e2 and Atp6v1h and Atp6v1a and Atp6v1b2 and Atp6v1c1) or (Atp6v1d and Atp6v1f and Atp6v1g2 and Atp6v1e1 and Atp6v1a and Atp6v1h and Atp6v1b2 and Atp6v1c1) or (Atp6v1d and Atp6v1f and Atp6v1g2 and Atp6v1b1 and Atp6v1e1 and Atp6v1a and Atp6v1h and Atp6v1c1) or (Atp6v1d and Atp6v1f and Atp6v1h and Atp6v1c2 and Atp6v1a and Atp6v1e2 and Atp6v1g1 and Atp6v1b2) or (Atp6v1d and Atp6v1f and Atp6v1g3 and Atp6v1c1 and Atp6v1b1 and Atp6v1a and Atp6v1e2 and Atp6v1h) or (Atp6v1d and Atp6v1h and Atp6v1f and Atp6v1g2 and Atp6v1b1 and Atp6v1e2 and Atp6v1a and Atp6v1c1) or (Atp6v1d and Atp6v1f and Atp6v1g3 and Atp6v1a and Atp6v1e2 and Atp6v1h and Atp6v1c1 and Atp6v1b2) or (Atp6v1d and Atp6v1f and Atp6v1g3 and Atp6v1e1 and Atp6v1c1 and Atp6v1b1 and Atp6v1a and Atp6v1h) or (Atp6v1d and Atp6v1h and Atp6v1f and Atp6v1g3 and Atp6v1e1 and Atp6v1c2 and Atp6v1b1 and Atp6v1a) or (Atp6v1d and Atp6v1f and Atp6v1h and Atp6v1g3 and Atp6v1e1 and Atp6v1a and Atp6v1c1 and Atp6v1b2) or (Atp6v1d and Atp6v1h and Atp6v1f and Atp6v1g2 and Atp6v1e2 and Atp6v1a and Atp6v1b2 and Atp6v1c1) or (Atp6v1d and Atp6v1f and Atp6v1h and Atp6v1b1 and Atp6v1a and Atp6v1e2 and Atp6v1g1 and Atp6v1c1) or (Atp6v1d and Atp6v1f and Atp6v1h and Atp6v1g3 and Atp6v1e1 and Atp6v1c1 and Atp6v1a and Atp6v1b2) or (Atp6v1d and Atp6v1f and Atp6v1e1 and Atp6v1c2 and Atp6v1g2 and Atp6v1a and Atp6v1h and Atp6v1b2) or (Atp6v1d and Atp6v1f and Atp6v1c1 and Atp6v1g2 and Atp6v1b1 and Atp6v1a and Atp6v1e2 and Atp6v1h) or (Atp6v1d and Atp6v1h and Atp6v1f and Atp6v1g3 and Atp6v1c2 and Atp6v1e2 and Atp6v1a and Atp6v1b2) or (Atp6v1d and Atp6v1f and Atp6v1h and Atp6v1e1 and Atp6v1c2 and Atp6v1b1 and Atp6v1a and Atp6v1g3) or (Atp6v1d and Atp6v1h and Atp6v1f and Atp6v1e1 and Atp6v1c2 and Atp6v1b1 and Atp6v1a and Atp6v1g1) or (Atp6v1d and Atp6v1f and Atp6v1c1 and Atp6v1a and Atp6v1e2 and Atp6v1h and Atp6v1g3 and Atp6v1b2) or (Atp6v1d and Atp6v1f and Atp6v1e1 and Atp6v1a and Atp6v1h and Atp6v1g1 and Atp6v1c1 and Atp6v1b2) or (Atp6v1d and Atp6v1h and Atp6v1f and Atp6v1g2 and Atp6v1e1 and Atp6v1b1 and Atp6v1a and Atp6v1c1) or (Atp6v1d and Atp6v1f and Atp6v1g2 and Atp6v1h and Atp6v1e1 and Atp6v1c2 and Atp6v1b1 and Atp6v1a) or (Atp6v1d and Atp6v1f and Atp6v1c1 and Atp6v1a and Atp6v1e2 and Atp6v1h and Atp6v1g1 and Atp6v1b2) or (Atp6v1d and Atp6v1f and Atp6v1b1 and Atp6v1a and Atp6v1e2 and Atp6v1h and Atp6v1g1 and Atp6v1c1) or (Atp6v1d and Atp6v1f and Atp6v1g2 and Atp6v1e2 and Atp6v1h and Atp6v1c1 and Atp6v1a and Atp6v1b2) or (Atp6v1d and Atp6v1h and Atp6v1f and Atp6v1e1 and Atp6v1c2 and Atp6v1g2 and Atp6v1b1 and Atp6v1a) or (Atp6v1d and Atp6v1h and Atp6v1f and Atp6v1e2 and Atp6v1g3 and Atp6v1c1 and Atp6v1a and Atp6v1b2) or (Atp6v1d and Atp6v1f and Atp6v1e1 and Atp6v1b1 and Atp6v1a and Atp6v1h and Atp6v1g3 and Atp6v1c1) or (Atp6v1d and Atp6v1h and Atp6v1f and Atp6v1c1 and Atp6v1a and Atp6v1e2 and Atp6v1g1 and Atp6v1b2) or (Atp6v1d and Atp6v1f and Atp6v1g2 and Atp6v1e1 and Atp6v1c1 and Atp6v1a and Atp6v1h and Atp6v1b2) or (Atp6v1d and Atp6v1f and Atp6v1g1 and Atp6v1h and Atp6v1e1 and Atp6v1c1 and Atp6v1a and Atp6v1b2) or (Atp6v1d and Atp6v1h and Atp6v1f and Atp6v1e1 and Atp6v1c1 and Atp6v1g2 and Atp6v1b1 and Atp6v1a) or (Atp6v1d and Atp6v1f and Atp6v1g3 and Atp6v1b1 and Atp6v1a and Atp6v1e2 and Atp6v1h and Atp6v1c1) or (Atp6v1d and Atp6v1f and Atp6v1g3 and Atp6v1e1 and Atp6v1c2 and Atp6v1a and Atp6v1h and Atp6v1b2) or (Atp6v1d and Atp6v1f and Atp6v1g2 and Atp6v1a and Atp6v1e2 and Atp6v1h and Atp6v1c1 and Atp6v1b2) or (Atp6v1d and Atp6v1f and Atp6v1g2 and Atp6v1c2 and Atp6v1e2 and Atp6v1h and Atp6v1a and Atp6v1b2) or (Atp6v1d and Atp6v1f and Atp6v1h and Atp6v1c1 and Atp6v1b1 and Atp6v1a and Atp6v1e2 and Atp6v1g1) or (Atp6v1d and Atp6v1h and Atp6v1f and Atp6v1e1 and Atp6v1c2 and Atp6v1a and Atp6v1g3 and Atp6v1b2) or (Atp6v1d and Atp6v1h and Atp6v1f and Atp6v1c2 and Atp6v1g2 and Atp6v1b1 and Atp6v1e2 and Atp6v1a) or (Atp6v1d and Atp6v1f and Atp6v1g2 and Atp6v1e1 and Atp6v1a and Atp6v1h and Atp6v1b2 and Atp6v1c1) or (Atp6v1d and Atp6v1f and Atp6v1g2 and Atp6v1c2 and Atp6v1b1 and Atp6v1a and Atp6v1e2 and Atp6v1h) or (Atp6v1d and Atp6v1f and Atp6v1h and Atp6v1e1 and Atp6v1c2 and Atp6v1a and Atp6v1g1 and Atp6v1b2) or (Atp6v1d and Atp6v1f and Atp6v1c2 and Atp6v1g2 and Atp6v1b1 and Atp6v1a and Atp6v1e2 and Atp6v1h) or (Atp6v1d and Atp6v1h and Atp6v1f and Atp6v1c2 and Atp6v1g2 and Atp6v1e2 and Atp6v1a and Atp6v1b2) or (Atp6v1d and Atp6v1f and Atp6v1b1 and Atp6v1e2 and Atp6v1g3 and Atp6v1h and Atp6v1c1 and Atp6v1a) or (Atp6v1d and Atp6v1f and Atp6v1h and Atp6v1e1 and Atp6v1c2 and Atp6v1g2 and Atp6v1a and Atp6v1b2) or (Atp6v1d and Atp6v1f and Atp6v1g2 and Atp6v1e1 and Atp6v1c2 and Atp6v1b1 and Atp6v1a and Atp6v1h) or (Atp6v1d and Atp6v1h and Atp6v1f and Atp6v1e1 and Atp6v1c1 and Atp6v1g2 and Atp6v1a and Atp6v1b2) or (Atp6v1d and Atp6v1f and Atp6v1h and Atp6v1a and Atp6v1e2 and Atp6v1g1 and Atp6v1c1 and Atp6v1b2) or (Atp6v1d and Atp6v1f and Atp6v1g2 and Atp6v1e2 and Atp6v1h and Atp6v1c1 and Atp6v1a and Atp6v1b2) or (Atp6v1d and Atp6v1f and Atp6v1g2 and Atp6v1b1 and Atp6v1e2 and Atp6v1h and Atp6v1a and Atp6v1c1) or (Atp6v1d and Atp6v1f and Atp6v1g2 and Atp6v1b1 and Atp6v1e2 and Atp6v1h and Atp6v1c1 and Atp6v1a) or (Atp6v1d and Atp6v1f and Atp6v1c1 and Atp6v1b1 and Atp6v1a and Atp6v1e2 and Atp6v1h and Atp6v1g3) or (Atp6v1d and Atp6v1f and Atp6v1g2 and Atp6v1e1 and Atp6v1c2 and Atp6v1a and Atp6v1h and Atp6v1b2) or (Atp6v1d and Atp6v1f and Atp6v1h and Atp6v1c1 and Atp6v1a and Atp6v1e2 and Atp6v1g1 and Atp6v1b2) or (Atp6v1d and Atp6v1f and Atp6v1g3 and Atp6v1c2 and Atp6v1e2 and Atp6v1h and Atp6v1a and Atp6v1b2) or (Atp6v1d and Atp6v1f and Atp6v1c1 and Atp6v1b1 and Atp6v1a and Atp6v1e2 and Atp6v1h and Atp6v1g1) or (Atp6v1d and Atp6v1f and Atp6v1e1 and Atp6v1c1 and Atp6v1b1 and Atp6v1a and Atp6v1h and Atp6v1g1) or (Atp6v1d and Atp6v1h and Atp6v1f and Atp6v1g2 and Atp6v1e1 and Atp6v1c2 and Atp6v1b1 and Atp6v1a) or (Atp6v1d and Atp6v1f and Atp6v1c2 and Atp6v1b1 and Atp6v1a and Atp6v1e2 and Atp6v1h and Atp6v1g1) or (Atp6v1d and Atp6v1f and Atp6v1g3 and Atp6v1e1 and Atp6v1c2 and Atp6v1b1 and Atp6v1a and Atp6v1h) or (Atp6v1d and Atp6v1f and Atp6v1g2 and Atp6v1b1 and Atp6v1e1 and Atp6v1a and Atp6v1h and Atp6v1c1) or (Atp6v1d and Atp6v1h and Atp6v1f and Atp6v1e1 and Atp6v1g2 and Atp6v1a and Atp6v1c1 and Atp6v1b2) or (Atp6v1d and Atp6v1h and Atp6v1f and Atp6v1b1 and Atp6v1e2 and Atp6v1g3 and Atp6v1a and Atp6v1c1) or (Atp6v1d and Atp6v1f and Atp6v1g2 and Atp6v1a and Atp6v1e2 and Atp6v1h and Atp6v1c1 and Atp6v1b2) or (Atp6v1d and Atp6v1h and Atp6v1f and Atp6v1c2 and Atp6v1b1 and Atp6v1e2 and Atp6v1g3 and Atp6v1a) or (Atp6v1d and Atp6v1h and Atp6v1f and Atp6v1g3 and Atp6v1b1 and Atp6v1e2 and Atp6v1a and Atp6v1c1) or (Atp6v1d and Atp6v1f and Atp6v1a and Atp6v1e2 and Atp6v1h and Atp6v1g3 and Atp6v1c1 and Atp6v1b2) or (Atp6v1d and Atp6v1f and Atp6v1g2 and Atp6v1c1 and Atp6v1b1 and Atp6v1a and Atp6v1e2 and Atp6v1h) or (Atp6v1d and Atp6v1h and Atp6v1f and Atp6v1e1 and Atp6v1c2 and Atp6v1b1 and Atp6v1a and Atp6v1g3) or (Atp6v1d and Atp6v1h and Atp6v1f and Atp6v1e1 and Atp6v1b1 and Atp6v1a and Atp6v1g1 and Atp6v1c1) or (Atp6v1d and Atp6v1h and Atp6v1f and Atp6v1e1 and Atp6v1a and Atp6v1g3 and Atp6v1c1 and Atp6v1b2) or (Atp6v1d and Atp6v1f and Atp6v1h and Atp6v1e1 and Atp6v1c2 and Atp6v1b1 and Atp6v1a and Atp6v1g1) or (Atp6v1d and Atp6v1f and Atp6v1b1 and Atp6v1a and Atp6v1e2 and Atp6v1h and Atp6v1g3 and Atp6v1c1) or (Atp6v1d and Atp6v1f and Atp6v1c2 and Atp6v1b1 and Atp6v1a and Atp6v1e2 and Atp6v1h and Atp6v1g3) or (Atp6v1d and Atp6v1h and Atp6v1f and Atp6v1g3 and Atp6v1e1 and Atp6v1c1 and Atp6v1b1 and Atp6v1a) or (Atp6v1d and Atp6v1f and Atp6v1g2 and Atp6v1b1 and Atp6v1e1 and Atp6v1c1 and Atp6v1a and Atp6v1h) or (Atp6v1d and Atp6v1h and Atp6v1f and Atp6v1g2 and Atp6v1e1 and Atp6v1c2 and Atp6v1a and Atp6v1b2) or (Atp6v1d and Atp6v1f and Atp6v1b1 and Atp6v1g3 and Atp6v1h and Atp6v1e1 and Atp6v1c1 and Atp6v1a)).
- hyaluronan [cytosol] <-> hyaluronan [lysosome]. BiGGRxn76, encoded by Hyal2 or Hyal1 or Hyal3 or Hyal4 or Cemip2 or LOC100759710 or LOC100759996 or LOC100760289 or Cemip or LOC100764094 or LOC100767253 or LOC103158809.
- choline phosphate c5h13no4p [cytosol] <-> choline phosphate c5h13no4p [lysosome]. choline phosphate intracellular transport, no gene assigned.
- CoA [cytosol] <-> CoA [lysosome]. CoA transport in lysosome via diffusion, no gene assigned.
- cervonic acid, c22:6 n-3 [lysosome] <-> cervonic acid, c22:6 n-3 [cytosol]. Intracellular Transport of Cervonic Acid, C22:6 N-3, no gene assigned.
- chondroitin sulfate a (galnac4s-glca) proteoglycan [extracellular space] -> chondroitin sulfate a (galnac4s-glca) proteoglycan [lysosome]. chondroitin sulfate A transport, extracellular to lysosome, no gene assigned.
- chondroitin sulfate b / dermatan sulfate (idoa2s-galnac4s) proteoglycan [extracellular space] -> chondroitin sulfate b / dermatan sulfate (idoa2s-galnac4s) proteoglycan [lysosome]. chondroitin sulfate B transport, extracellular to lysosome, no gene assigned.
- chondroitin sulfate c (galnac6s-glca) proteoglycan [extracellular space] -> chondroitin sulfate c (galnac6s-glca) proteoglycan [lysosome]. chondroitin sulfate C transport, extracellular to lysosome, no gene assigned.
- chondroitin sulfate d (glcnac6s-glca2s) proteoglycan [extracellular space] -> chondroitin sulfate d (glcnac6s-glca2s) proteoglycan [lysosome]. chondroitin sulfate D transport, extracellular to lysosome, no gene assigned.
- chondroitin sulfate e (galnac4,6dis-glca) proteoglycan [extracellular space] -> chondroitin sulfate e (galnac4,6dis-glca) proteoglycan [lysosome]. chondroitin sulfate E transport, extracellular to lysosome, no gene assigned.
- maltotriose c18h32o16 [lysosome] <-> maltotriose c18h32o16 [extracellular space]. DDRxns183, no gene assigned.
- 7,8-dihydrofolate [cytosol] <-> 7,8-dihydrofolate [lysosome]. dihydrofolate reversible lysosomal transport, no gene assigned.
- digalactosylceramide [cytosol] <-> digalactosylceramide [lysosome]. digalside hs intracellular transport, no gene assigned.
- l-fucose [lysosome] -> l-fucose [cytosol]. L-fucose efflux from lysosome, no gene assigned.
- d-galactose [lysosome] -> d-galactose [cytosol]. galactose efflux from lysosome, no gene assigned.
- d-glucose [lysosome] -> d-glucose [cytosol]. glucose efflux from lysosome, no gene assigned.
- H+ [cytosol] + d-glucuronate [cytosol] <-> H+ [lysosome] + d-glucuronate [lysosome]. glucuronate transport, lysososme, encoded by Slc17a5.
- l-glutamate(1-) [lysosome] -> l-glutamate(1-) [cytosol]. Glutamate transport, lysosomal, no gene assigned.
- ganglioside gm1 [extracellular space] -> ganglioside gm1 [lysosome]. Ganglioside Gm1 Endocytosis, no gene assigned.
- guanosine [lysosome] <-> guanosine [cytosol]. guanosine facilated transport from lysosome, encoded by Slc29a3.
- h2o [cytosol] <-> h2o [lysosome]. H2O transport, lysosomal, no gene assigned.
- heparan sulfate proteoglycan [extracellular space] -> heparan sulfate proteoglycan [lysosome]. heparan sulfate transport, extracellular to lysosome, no gene assigned.
- H+ [cytosol] + l-iduronate [cytosol] <-> H+ [lysosome] + l-iduronate [lysosome]. iduronate transport into lysososme, encoded by Slc17a5.
- keratan sulfate ii (core 2-linked) [extracellular space] -> keratan sulfate ii (core 2-linked) [lysosome]. keratan sulfate II (core 2) transport, extracellular to lysosome, no gene assigned.
- keratan sulfate ii (core 4-linked) [extracellular space] -> keratan sulfate ii (core 4-linked) [lysosome]. keratan sulfate II (core 4) transport, extracellular to lysosome, no gene assigned.
- keratan sulfate i [extracellular space] -> keratan sulfate i [lysosome]. keratan sulfate I transport, extracellular to lysosome, no gene assigned.
- lactose [cytosol] -> lactose [lysosome]. lactose transport from cytosol to lysosome (via autophagocytosis), no gene assigned.
- d-mannose [lysosome] -> d-mannose [cytosol]. mannose efflux from lysosome, no gene assigned.
- n-acetyl-beta-d-glucosaminyl-1,2-alpha-d-mannosyl-1,3-(n-acetyl-beta-d-glucosaminyl-1,2-alpha-d-mannosyl-1,6)-(n-acetyl-beta-d-glucosaminyl-1,4)-beta-d-mannosyl-1,4-n-acetyl-beta-d-glucosaminyl-r [extracellular space] -> n-acetyl-beta-d-glucosaminyl-1,2-alpha-d-mannosyl-1,3-(n-acetyl-beta-d-glucosaminyl-1,2-alpha-d-mannosyl-1,6)-(n-acetyl-beta-d-glucosaminyl-1,4)-beta-d-mannosyl-1,4-n-acetyl-beta-d-glucosaminyl-r [lysosome]. n2m2nmasn transport, extracellular to lysosome, no gene assigned.
- rtotal c [cytosol] <-> rtotal c [lysosome]. fatty acid intracellular transport, no gene assigned.
- de-fuc form of pa6 [extracellular space] -> de-fuc form of pa6 [lysosome]. s2l2n2m2masn transport, extracellular to lysosome, no gene assigned.
- sulfate [lysosome] <-> sulfate [cytosol]. Sulfate transport (lysosome), no gene assigned.
- sphingosine cytosol [cytosol] <-> sphingosine cytosol [lysosome]. sphingosine intracellular transport, no gene assigned.
- sphingomyelin betaine [cytosol] <-> sphingomyelin betaine [lysosome]. sphingomyelin intracellular transport, no gene assigned.
- alpha-Cehc [lysosome] <-> alpha-Cehc [extracellular space]. SameRxns055, no gene assigned.
- gama-carboxyethyl-hydroxychroman [lysosome] <-> gama-carboxyethyl-hydroxychroman [extracellular space]. SameRxns057, no gene assigned.
- alpha-cehc-glucuronide [lysosome] <-> alpha-cehc-glucuronide [extracellular space]. SameRxns059, no gene assigned.
- gama-cehc-glucuronide [lysosome] <-> gama-cehc-glucuronide [extracellular space]. SameRxns061, no gene assigned.
- amp c10h12n5o7p [lysosome] <-> amp c10h12n5o7p [cytosol]. SameRxns112, no gene assigned.
- deoxyguanosine [lysosome] <-> deoxyguanosine [cytosol]. SameRxns113, no gene assigned.
- DGMP [lysosome] <-> dgmp c10h12n5o7p [cytosol]. SameRxns114, no gene assigned.
- gmp c10h12n5o8p [lysosome] <-> gmp c10h12n5o8p [cytosol]. SameRxns115, no gene assigned.
- 2-deoxyadenosine [lysosome] <-> deoxyadenosine [cytosol]. SameRxns116, no gene assigned.
- ump c9h11n2o9p [lysosome] <-> ump c9h11n2o9p [cytosol]. SameRxns119, no gene assigned.
- 2'-deoxycytidine [lysosome] <-> deoxycytidine [cytosol]. SameRxns120, no gene assigned.
- dtmp c10h13n2o8p [lysosome] <-> dtmp c10h13n2o8p [cytosol]. SameRxns121, no gene assigned.
- 5,6,7,8-tetrahydrofolate [cytosol] <-> 5,6,7,8-tetrahydrofolate [lysosome]. 5,6,7,8-Tetrahydrofolate transport, diffusion, lysosomal, no gene assigned.
- thymidine c10h14n2o5 [lysosome] <-> thymidine c10h14n2o5 [cytosol]. thymidine facilated transport from lysosome, encoded by Slc29a3.
- 5,8,11,14,17-eicosapentenoic acid [lysosome] <-> 5,8,11,14,17-eicosapentenoic acid [cytosol]. Intracellular Transport of Timnodonic Acid, no gene assigned.
- uridine [lysosome] <-> uridine [cytosol]. Uridine facilated transport from lysosome, encoded by Slc29a3.
- 1-gamma-linolenoyl-cholesterol, cholesterol-ester (18:3, delta 6, 9, 12) [cytosol] <-> 1-gamma-linolenoyl-cholesterol, cholesterol-ester (18:3, delta 6, 9, 12) [lysosome]. Intracellular Transport of 1-Gamma-Linolenoyl-Cholesterol, Cholesterol-Ester (18:3, Delta 6, 9, 12), no gene assigned.
- 1-timnodnoyl-cholesterol, cholesterol-ester (20:5, delta 5,8,11,14,17) [cytosol] <-> 1-timnodnoyl-cholesterol, cholesterol-ester (20:5, delta 5,8,11,14,17) [lysosome]. Intracellular Transport of 1-Timnodnoyl-Cholesterol, Cholesterol-Ester (20:5, Delta 5, 8, 11, 14, 17), no gene assigned.
- cholesteryl docosahexanoate, cholesterol-ester (22:6, delta 4,7,10,13,16,19) [cytosol] <-> cholesteryl docosahexanoate, cholesterol-ester (22:6, delta 4,7,10,13,16,19) [lysosome]. Intracellular Transport of Cholesteryl Docosahexanoate, Cholesterol-Ester (22:6, Delta 4, 7, 10, 13, 16, 19), no gene assigned.
- phosphate [lysosome] -> phosphate [cytosol]. Facilitated diffusion, no gene assigned.
- gamma-linolenic acid [lysosome] -> gamma-linolenic acid [endoplasmic reticulum]. Vesicular transport, no gene assigned.
- aldehydo-d-xylose [lysosome] -> aldehydo-d-xylose [cytosol]. Xylose efflux from lysosome, no gene assigned.
- dcmp c9h12n3o7p [cytosol] <-> DCMP [lysosome]. dCMP transport to lysosol, no gene assigned.
- dephospho coenzyme a [lysosome] <-> dephospho-coa [cytosol]. Transport of Dephospho Coenzyme A via Diffusion, Lysosomal, no gene assigned.
- damp c10h12n5o6p [cytosol] <-> damp(2-) [lysosome]. HMR_8491, no gene assigned.
- gd1b [cytosol] <-> gd1b [lysosome]. Transport of Gd1B, no gene assigned.
- adenosine 3',5'-bismonophosphate [lysosome] -> adenosine 3',5'-bismonophosphate [cytosol]. Adenosine 3', 5'-Bisphosphate Lysosome Transport, no gene assigned.

Subsystem: TRANSPORT, LYSOSOMAL